Alanine and Aspartate Metabolism in an organism or community that the file does not name
Subsystem of ModelinRefCondition_5g2oxpt (SystemsBioinformatics/cbmpy), a genome-scale metabolic model of an organism or community that the file does not name. It holds 6 reactions.
The model file names no subsystems; reactions are grouped by the subsystem or pathway that their identifiers have in BiGG, VMH, KEGG or MetaCyc, so a group may be only a fragment of its pathway.

1. alanine racemase (ALAR), EC 5.1.1.1
   L-Alanine ⇌ D-Alanine  (cytosol)

2. aspartate-semialdehyde dehydrogenase, irreversible (ASADi)
   H+ + NADPH + 4-Phospho-L-aspartate → NADP+ + Phosphate + L-Aspartate 4-semialdehyde  (cytosol)

3. L-asparaginase (ASNN), EC 3.5.1.1, 3.5.1.38, 3.5.5.4
   H2O + L-Asparagine → L-Aspartate + Ammonium  (cytosol)

4. aspartate transaminase (ASPTA), EC 2.6.1.1
   2-Oxoglutarate + L-Aspartate ⇌ L-Glutamate + Oxaloacetate  (cytosol)

5. L-aspartate oxidase (ASPO1), EC 1.4.3.16, 1.4.3.2
   L-Aspartate + H2O + O2 → Ammonium + Oxaloacetate + Hydrogen peroxide  (cytosol)

6. asparagine synthase (glutamine-hydrolysing) (ASNS1), EC 6.3.5.4
   ATP + H2O + L-Glutamine + L-Aspartate → H+ + Diphosphate + L-Glutamate + AMP + L-Asparagine  (cytosol)